SRR9205804.asm1 (Gibbons-Lab/2021_microbiome_course_data): Propanoate metabolism
Organism: an organism or community that the file does not name
4 reactions and 2 genes.
The model file names no subsystems; reactions are grouped by the subsystem or pathway that their identifiers have in BiGG, VMH, KEGG or MetaCyc, so a group may be only a fragment of its pathway.

1. Acetyl-CoA synthase (propionate), EC 6.2.1.17
   ATP + Coenzyme A + Propionate (n-C3:0) => AMP + Propanoyl-CoA + Diphosphate  (cytosol)
   Genes: k141_7_161

2. PACPT_1
   Coenzyme A + Propionyladenylate <=> AMP + Propanoyl-CoA  (cytosol)
   Genes: k141_7_161

3. Propionyl-CoA carboxylase, EC 6.4.1.3
   ATP + Bicarbonate + Propanoyl-CoA => ADP + H+ + (S)-Methylmalonyl-CoA + Phosphate  (cytosol)
   Genes: k141_34_104

4. APAT_1
   ATP + Propionate (n-C3:0) <=> Propionyladenylate + Diphosphate  (cytosol)
   Genes: k141_7_161